Glyoxylate and dicarboxylate metabolism - Variovorax paradoxus S110
KEGG pathway vap00630
Organism: Variovorax paradoxus S110 (Prokaryotes > Bacteria > Betaproteobacteria > Variovorax)
Projected from a reference pathway through KEGG orthologs, so not all of it need apply to this organism.
Class: Metabolism > Carbohydrate metabolism

[Glyoxylate cycle (module M00012, complete in this genome)]
Step 1: Acetyl-CoA + Oxaloacetate <=> Citrate. Citrate + CoA <=> Acetyl-CoA + H2O + Oxaloacetate (R00351, EC 2.3.3.1). Catalysed by citrate synthase: Vapar_5653, Vapar_5753, Vapar_4823, Vapar_1425, Vapar_1313.
Step 2: Citrate <=> cis-Aconitate. Citrate <=> cis-Aconitate + H2O (R01325, EC 4.2.1.3). Catalysed by aconitate hydratase: Vapar_1440, Vapar_6188; aconitate hydratase 2 / 2-methylisocitrate dehydratase: Vapar_1436.
Step 3: cis-Aconitate <=> Isocitrate. Isocitrate <=> cis-Aconitate + H2O (R01900, EC 4.2.1.3). Catalysed by aconitate hydratase: Vapar_1440, Vapar_6188; aconitate hydratase 2 / 2-methylisocitrate dehydratase: Vapar_1436.
Step 4: Isocitrate => Glyoxylate. Isocitrate <=> Succinate + Glyoxylate (R00479, EC 4.1.3.1). Catalysed by isocitrate/methylisocitrate lyase: Vapar_1869.
Step 5: Acetyl-CoA + Glyoxylate <=> (S)-Malate. (S)-Malate + CoA <=> Acetyl-CoA + H2O + Glyoxylate (R00472, EC 2.3.3.9). Catalysed by malate synthase: Vapar_0452.
Step 6: (S)-Malate <=> Oxaloacetate. (S)-Malate + NAD+ <=> Oxaloacetate + NADH + H+ (R00342, EC 1.1.1.37). Catalysed by malate dehydrogenase: Vapar_1432.

[Photorespiration (module M00532, partly present)]
Step 1: D-Ribulose 1,5-bisphosphate => 2-Phosphoglycolate + 3-Phospho-D-glycerate. D-Ribulose 1,5-bisphosphate + Oxygen <=> 3-Phospho-D-glycerate + 2-Phosphoglycolate (R03140, EC 4.1.1.39). Catalysed by ribulose-bisphosphate carboxylase large chain: Vapar_3032; ribulose-bisphosphate carboxylase small chain: Vapar_3031.
Step 2: 2-Phosphoglycolate => Glycolate. 2-Phosphoglycolate + H2O <=> Glycolate + Orthophosphate (R01334, EC 3.1.3.18). Catalysed by phosphoglycolate phosphatase: Vapar_3027, Vapar_1380, Vapar_0571.
Step 3: Glycolate + Oxygen <=> Glyoxylate + Hydrogen peroxide (R00475, EC 1.1.3.15). Catalysed by glycolate dehydrogenase FAD-linked subunit: Vapar_0222; glycolate dehydrogenase FAD-binding subunit: Vapar_0223; glycolate dehydrogenase iron-sulfur subunit: Vapar_0224.
Step 4: Hydrogen peroxide => Oxygen. 2 Hydrogen peroxide <=> Oxygen + 2 H2O (R00009, EC 1.11.1.6). Catalysed by catalase: Vapar_5463, Vapar_0778, Vapar_5439, Vapar_2010, Vapar_0501.
Step 5: From the product of step 3: Glyoxylate + L-Glutamate => 2-Oxoglutarate + Glycine. Glycine + 2-Oxoglutarate <=> Glyoxylate + L-Glutamate (R00372, EC 2.6.1.44). Catalysed by alanine-glyoxylate transaminase / serine-glyoxylate transaminase / serine-pyruvate transaminase: Vapar_2906.
  Alternative to step 5: Glyoxylate => Glycine. L-Alanine + Glyoxylate <=> Pyruvate + Glycine (R00369, EC 2.6.1.44). Catalysed by alanine-glyoxylate transaminase / serine-glyoxylate transaminase / serine-pyruvate transaminase: Vapar_2906.
Step 6: Glycine => L-Serine. 5,10-Methylenetetrahydrofolate + Glycine + H2O <=> Tetrahydrofolate + L-Serine (R00945, EC 2.1.2.1). Catalysed by glycine hydroxymethyltransferase: Vapar_0929, Vapar_3100.
Step 7: L-Serine + Glyoxylate <=> Hydroxypyruvate + Glycine (R00588, EC 2.6.1.45). Catalysed by alanine-glyoxylate transaminase / serine-glyoxylate transaminase / serine-pyruvate transaminase: Vapar_2906.
Step 8: Hydroxypyruvate => D-Glycerate. D-Glycerate + NAD+ <=> Hydroxypyruvate + NADH + H+ (R01388, EC 1.1.1.81). Catalysed by glyoxylate/hydroxypyruvate/2-ketogluconate reductase: Vapar_1774; glyoxylate/hydroxypyruvate reductase: Vapar_5630, Vapar_4717, Vapar_5231. Alternatively: D-Glycerate + NADP+ <=> Hydroxypyruvate + NADPH + H+ (R01392, EC 1.1.1.79, 1.1.1.81). Catalysed by glyoxylate/hydroxypyruvate/2-ketogluconate reductase: Vapar_1774; glyoxylate/hydroxypyruvate reductase: Vapar_5630, Vapar_4717, Vapar_5231.
Step 9: D-Glycerate => 3-Phospho-D-glycerate. Reaction R01514. No gene is listed for this step.
Step 10: From the product of step 7: Glycine => Ammonia. Glycine + Tetrahydrofolate + NAD+ <=> 5,10-Methylenetetrahydrofolate + Ammonia + CO2 + NADH + H+ (R01221, EC 1.4.1.27). Catalysed by glycine cleavage system P protein (glycine dehydrogenase): Vapar_3301; dihydrolipoyl dehydrogenase: Vapar_5336, Vapar_2165, Vapar_2173; glycine cleavage system T protein (aminomethyltransferase): Vapar_3299; glycine cleavage system H protein: Vapar_3300.

[Propanoyl-CoA metabolism, propanoyl-CoA => succinyl-CoA (module M00741, partly present)]
Step 1: Propanoyl-CoA => (S)-Methylmalonyl-CoA. ATP + Propanoyl-CoA + HCO3- <=> ADP + Orthophosphate + (S)-Methylmalonyl-CoA (R01859, EC 6.4.1.3). Catalysed by propionyl-CoA carboxylase alpha subunit: Vapar_2131; propionyl-CoA carboxylase beta subunit: Vapar_2130.
Step 2: (S)-Methylmalonyl-CoA => (R)-Methylmalonyl-CoA. Reaction R02765. No gene is listed for this step.
Step 3: (R)-Methylmalonyl-CoA <=> Succinyl-CoA (R00833, EC 5.4.99.2). Catalysed by methylmalonyl-CoA mutase: Vapar_2127.

[Further reactions]
  Acetyl-CoA => Acetoacetyl-CoA. 2 Acetyl-CoA <=> CoA + Acetoacetyl-CoA (R00238, EC 2.3.1.9). Catalysed by acetyl-CoA C-acetyltransferase: Vapar_5341, Vapar_2023, Vapar_5873, Vapar_4732, Vapar_5670, Vapar_1841, Vapar_2923, Vapar_0445, Vapar_5357, Vapar_0843.
  Acetoacetyl-CoA => (R)-3-Hydroxybutanoyl-CoA. (R)-3-Hydroxybutanoyl-CoA + NADP+ <=> Acetoacetyl-CoA + NADPH + H+ (R01977, EC 1.1.1.36). Catalysed by acetoacetyl-CoA reductase: Vapar_5342, Vapar_2031.
  Glyoxylate => 2-Hydroxy-3-oxopropanoate. 2 Glyoxylate <=> 2-Hydroxy-3-oxopropanoate + CO2 (R00013, EC 4.1.1.47). Catalysed by tartronate-semialdehyde synthase: Vapar_3954.
  Formate <=> CO2. Formate + NAD+ <=> H+ + CO2 + NADH (R00519, EC 1.17.1.9). Catalysed by formate dehydrogenase major subunit: Vapar_3019, Vapar_4062, Vapar_4072; formate dehydrogenase iron-sulfur subunit: Vapar_3018, Vapar_4061; formate dehydrogenase subunit delta: Vapar_3021; formate dehydrogenase subunit gamma: Vapar_3017, Vapar_4059; formate dehydrogenase beta subunit: Vapar_4073.
  Oxalyl-CoA => Formyl-CoA. Oxalyl-CoA <=> Formyl-CoA + CO2 (R01908, EC 4.1.1.8). Catalysed by oxalyl-CoA decarboxylase: Vapar_4487.
  Formyl-CoA => Oxalyl-CoA + Formate. Formyl-CoA + Oxalate <=> Formate + Oxalyl-CoA (R07290, EC 2.8.3.16). Catalysed by formyl-CoA transferase: Vapar_4484, Vapar_4486.
  Glycolate <=> Glyoxylate. Glycolate + NADP+ <=> Glyoxylate + NADPH + H+ (R00465, EC 1.1.1.79). Catalysed by glyoxylate/hydroxypyruvate/2-ketogluconate reductase: Vapar_1774; glyoxylate/hydroxypyruvate reductase: Vapar_5630, Vapar_4717, Vapar_5231.
  Glycolate => Glyoxylate. Glycolate + Acceptor <=> Glyoxylate + Reduced acceptor (R00476, EC 1.1.99.14). Catalysed by glycolate dehydrogenase FAD-linked subunit: Vapar_0222; glycolate dehydrogenase FAD-binding subunit: Vapar_0223; glycolate dehydrogenase iron-sulfur subunit: Vapar_0224.
  L-Glutamate => L-Glutamine. ATP + L-Glutamate + Ammonia <=> ADP + Orthophosphate + L-Glutamine (R00253, EC 6.3.1.2). Catalysed by glutamine synthetase: Vapar_1632.
  Hydroxypyruvate <=> 2-Hydroxy-3-oxopropanoate (R01394, EC 5.3.1.22). Catalysed by hydroxypyruvate isomerase: Vapar_3955.
  D-Glycerate <=> 2-Hydroxy-3-oxopropanoate. D-Glycerate + NAD+ <=> 2-Hydroxy-3-oxopropanoate + NADH + H+ (R01745, EC 1.1.1.60). Catalysed by 2-hydroxy-3-oxopropionate reductase: Vapar_3337, Vapar_3956, Vapar_4815.
  D-Glycerate <=> 2-Hydroxy-3-oxopropanoate. D-Glycerate + NADP+ <=> 2-Hydroxy-3-oxopropanoate + NADPH + H+ (R01747, EC 1.1.1.60). Catalysed by 2-hydroxy-3-oxopropionate reductase: Vapar_3337, Vapar_3956, Vapar_4815.
  D-Glycerate => 2-Phospho-D-glycerate. D-Glycerate + ATP <=> 2-Phospho-D-glycerate + ADP (R08572, EC 2.7.1.165). Catalysed by glycerate 2-kinase: Vapar_3921.
  Acetate => Acetyl-CoA. ATP + Acetate + CoA <=> AMP + Diphosphate + Acetyl-CoA (R00235, EC 6.2.1.1). Catalysed by acetyl-CoA synthetase: Vapar_6251, Vapar_2526, Vapar_5367.
  (R,R)-Tartaric acid <=> Oxaloacetate. (R,R)-Tartaric acid <=> Oxaloacetate + H2O (R00339, EC 4.2.1.32). Catalysed by L(+)-tartrate dehydratase alpha subunit: Vapar_5614; L(+)-tartrate dehydratase beta subunit: Vapar_5613.
  4-Hydroxy-2-oxoglutarate <=> Pyruvate + Glyoxylate (R00470, EC 4.1.3.42). Catalysed by 2-dehydro-3-deoxyphosphogluconate aldolase / (4S)-4-hydroxy-2-oxoglutarate aldolase: Vapar_3707.
  N-Formylderivatives => Formate. Formamide + H2O <=> Formate + Ammonia (R00524, EC 3.5.1.49). Catalysed by formamidase: Vapar_3140.
  N-Formylderivatives => Formate. N-Formyl-L-glutamate + H2O <=> Formate + L-Glutamate (R00525, EC 3.5.1.68). Catalysed by N-formylglutamate deformylase: Vapar_0166.
  N-Formylderivatives => Formate. 10-Formyltetrahydrofolate + H2O <=> Formate + Tetrahydrofolate (R00944, EC 3.5.1.10). Catalysed by formyltetrahydrofolate deformylase: Vapar_4789.
  N-Formylderivatives => Formate. L-Formylkynurenine + H2O <=> Formate + L-Kynurenine (R01959, EC 3.5.1.9). Catalysed by arylformamidase: Vapar_1533; arylformamidase: Vapar_1449.
  meso-Tartaric acid <=> 2-Hydroxy-3-oxosuccinate. meso-Tartaric acid + NAD+ <=> 2-Hydroxy-3-oxosuccinate + NADH + H+ (R02545, EC 1.1.1.93). Catalysed by tartrate dehydrogenase/decarboxylase / D-malate dehydrogenase: Vapar_1027, Vapar_5638, Vapar_1788.
  (R,R)-Tartaric acid <=> 2-Hydroxy-3-oxosuccinate. (R,R)-Tartaric acid + NAD+ <=> 2-Hydroxy-3-oxosuccinate + NADH + H+ (R06180, EC 1.1.1.93). Catalysed by tartrate dehydrogenase/decarboxylase / D-malate dehydrogenase: Vapar_1027, Vapar_5638, Vapar_1788.

[Compounds on the reference map, across all species]
Oxygen; CO2; Ammonia; Pyruvate; Acetyl-CoA; L-Glutamate; 2-Oxoglutarate; Hydrogen peroxide; Acetate; Oxaloacetate; Glycine; Succinate; Glyoxylate; Formate; L-Glutamine; L-Serine; Succinyl-CoA; Propanoyl-CoA; Glycerone phosphate; Butanoyl-CoA; (S)-Malate; Citrate; Glycolate; Hydroxypyruvate; 3-Phospho-D-glycerate; Oxalate; D-Glycerate; Glycolaldehyde; Isocitrate; Oxalyl-CoA; Acetoacetyl-CoA; cis-Aconitate; meso-Tartaric acid; 2-Phospho-D-glycerate; (S)-Methylmalonyl-CoA; Formyl-CoA; Crotonoyl-CoA; Pentanoyl-CoA; (R,R)-Tartaric acid; Dihydroxyfumarate; 2-Phosphoglycolate; 4-Hydroxy-2-oxoglutarate; 2-Hydroxy-3-oxopropanoate; D-Ribulose 1,5-bisphosphate; (R)-Methylmalonyl-CoA; Ethylene glycol; Mesaconate; 3-Ethylmalate; 3-Oxalomalate; 3-Propylmalate; Formyl phosphate; 2-Hydroxy-3-oxoadipate; 2-Hydroxy-3-oxosuccinate; trans-2,3-Epoxysuccinate; (R)-3-Hydroxybutanoyl-CoA; L-threo-3-Methylaspartate; L-Malyl-CoA; L-erythro-3-Methylmalyl-CoA; 2-Methylfumaryl-CoA; N-Formylderivatives; (2S)-Ethylmalonyl-CoA; (2S)-Methylsuccinyl-CoA; (2R)-Ethylmalonyl-CoA; D-Ribulose 1-phosphate

[Modules complete in this genome]
  Glyoxylate cycle (M00012)
  Glycine cleavage system (M00621)

[Related pathways]
  Glycolysis / Gluconeogenesis; Citrate cycle (TCA cycle); Pentose phosphate pathway; Ascorbate and aldarate metabolism; Fatty acid degradation; Purine metabolism; Alanine, aspartate and glutamate metabolism; Glycine, serine and threonine metabolism; Pyruvate metabolism; Carbon fixation by Calvin cycle; Vitamin B6 metabolism; Nitrogen metabolism
